Folate metabolism in Citrobacter sp L17
Subsystem of AGORA2 Citrobacter sp L17, a genome-scale metabolic model of Citrobacter sp L17, version 2.01. It holds 21 reactions and 16 genes.

1. 4-amino-4-deoxychorismate synthase (ADCS), EC 2.6.1.85
   chorismate + L-glutamine => 4-amino-4-deoxychorismate + L-glutamate  (cytosol)
   Genes: B397_RS04740 or B397_RS17610 or B397_RS16745

2. 4-aminobenzoate synthase (ADCL), EC 4.1.3.38
   4-amino-4-deoxychorismate => 4-Aminobenzoate + H+ + Pyruvate  (cytosol)
   Genes: B397_RS23010

3. dihydropteroate synthase (DHPS), EC 2.5.1.15
   2-Amino-4-hydroxy-6-hydroxymethyl-7,8-dihydropteridine + 4-Aminobenzoate => Dihydropteroate + H2O  (cytosol)
   Genes: B397_RS03270

4. dihydrofolate synthase (DHFS), EC 6.3.2.12
   ATP + Dihydropteroate + L-glutamate => ADP + 7,8-Dihydrofolate + H+ + phosphate  (cytosol)
   Genes: B397_RS09795 and B397_RS09795

5. dihydrofolate reductase (DHFOR2), EC 1.5.1.3
   7,8-Dihydrofolate + NADP+ <=> Folate + NADPH  (cytosol)
   Genes: B397_RS06920 or B397_RS19265

6. Dihydrofolate Reductase (DHFR), EC 1.5.1.3
   7,8-Dihydrofolate + H+ + NADPH <=> NADP+ + 5,6,7,8-Tetrahydrofolate  (cytosol)
   Genes: B397_RS06920 or B397_RS19265

7. TetrahydrofolateL-glutamate gamma-ligase (ADP-forming) (FPGS_tm), EC 6.3.2.17
   ATP + L-glutamate + 5,6,7,8-Tetrahydrofolate => ADP + H+ + phosphate + Tetrahydrofolyl-[Glu](2)  (cytosol)
   Genes: B397_RS09795 and B397_RS09795

8. dihydropteroate synthase (FOLD3), EC 2.5.1.15
   2-Amino-4-hydroxy-6-hydroxymethyl-7,8-dihydropteridine diphosphate + 4-Aminobenzoate => Dihydropteroate + Diphosphate  (cytosol)
   Genes: B397_RS03270

9. Folylpolyglutamate Synthetase (10Fthf) (FPGS7), EC 6.3.2.17
   10-Formyltetrahydrofolate + ATP + 4 L-glutamate => 10-formyltetrahydrofolate-[Glu](5) + ADP + 3 H2O + H+ + phosphate  (cytosol)
   Genes: B397_RS09795 and B397_RS09795

10. alkaline phosphatase (Dihydroneopterin) (AKP1), EC 3.1.3.1
   7,8-dihydroneopterin 3-triphosphate(4-) + 3 H2O => Dihydroneopterin + 2 H+ + 3 phosphate  (cytosol)
   Genes: B397_RS13920

11. dihydroneopterin aldolase (DHNPA), EC 4.1.2.25
   Dihydroneopterin => 2-Amino-4-hydroxy-6-hydroxymethyl-7,8-dihydropteridine + glycolaldehyde  (cytosol)
   Genes: B397_RS07440

12. 2-amino-4-hydroxy-6-hydroxymethyldihydropteridine diphosphokinase (HPPK), EC 2.7.6.3
   2-Amino-4-hydroxy-6-hydroxymethyl-7,8-dihydropteridine + ATP => 2-Amino-4-hydroxy-6-hydroxymethyl-7,8-dihydropteridine diphosphate + AMP + H+  (cytosol)
   Genes: B397_RS19695

13. 5-Formethyltetrahydrofolate Cyclo-Ligase (FTHFCL), EC 6.3.3.2
   5-formyltetrahydrofolate(2-) + ATP => ADP + 5,10-Methenyltetrahydrofolate + phosphate  (cytosol)
   Genes: B397_RS08145

14. Methenyltetrahydrofolate Cyclohydrolase (MTHFC), EC 3.5.4.9
   H2O + 5,10-Methenyltetrahydrofolate <=> 10-Formyltetrahydrofolate + H+  (cytosol)
   Genes: B397_RS12090 and B397_RS12090

15. formyltetrahydrofolate deformylase (FTHFD), EC 3.5.1.10
   10-Formyltetrahydrofolate + H2O => Formate + H+ + 5,6,7,8-Tetrahydrofolate  (cytosol)
   Genes: B397_RS17180

16. Methylenetetrahydrofolate Dehydrogenase (NADP) (MTHFD), EC 1.5.1.5
   5,10-Methylenetetrahydrofolate + NADP+ <=> 5,10-Methenyltetrahydrofolate + NADPH  (cytosol)
   Genes: B397_RS12090 and B397_RS12090

17. methylenetetrahydrofolate reductase NADPH2 (METFR), EC 1.5.1.20
   5-Methyltetrahydrofolate + NADP+ <=> 2 H+ + 5,10-Methylenetetrahydrofolate + NADPH  (cytosol)
   Genes: B397_RS12450

18. GTP 7, 8-8, 9-Dihydrolase (r0120), EC 3.5.4.16
   GTP + H2O => Formamidopyrimidine nucleoside triphosphate  (cytosol)
   Genes: B397_RS10535

19. Formamidopyrimidine Nucleoside Triphosphate 7, 8-8, 9-Dihydrolase (r0775), EC 3.5.4.16
   Formamidopyrimidine nucleoside triphosphate + H2O => 2,5-Diaminopyrimidine nucleoside triphosphate + Formate + H+  (cytosol)
   Genes: B397_RS10535

20. GTP 7, 8-8, 9-Dihydrolase (r0777), EC 3.5.4.16
   2,5-Diaminopyrimidine nucleoside triphosphate => 2,5-Diamino-6-(5-triphosphoryl-3,4-trihydroxy-2-oxopentyl)- amino-4-oxopyrimidine  (cytosol)
   Genes: B397_RS10535

21. 2-Amino-4-Hydroxy-6- (Erythro-1, 2, 3-Trihydroxypropyl) Dihydropteridine Triphosphate 7, 8-8, 9-Dihydrolase (r0708), EC 3.5.4.16
   7,8-dihydroneopterin 3-triphosphate(4-) + H2O => 2,5-Diamino-6-(5-triphosphoryl-3,4-trihydroxy-2-oxopentyl)- amino-4-oxopyrimidine  (cytosol)
   Genes: B397_RS10535

Genes: B397_RS23010, B397_RS04740, B397_RS17610, B397_RS16745, B397_RS13920, B397_RS06920, B397_RS19265, B397_RS09795, B397_RS07440, B397_RS03270, B397_RS08145, B397_RS17180, B397_RS19695, B397_RS12450, B397_RS12090, B397_RS10535